Path2Models BMID000000140703: Biosynthesis of vancomycin group antibiotics
Organism: Rhodopseudomonas palustris (strain HaA2)
1 reaction and 5 genes.
The model assigns no subsystems; reactions are grouped by the KEGG pathway of their KEGG reaction, so a group may be only a fragment of its pathway. Arrows are two-way because the pipeline did not curate directions.

1. dTDPglucose 4,6-hydro-lyase (MNXR5009_i), EC 4.2.1.46
   H2O + dTDP-4-dehydro-6-deoxy-alpha-D-glucose <=> dTDP-alpha-D-glucose  (intracellular)
   Genes: RPB_0262 or RPB_1562 or RPB_3810 or MetaCyc_GHF1_1582_MONOMER or MetaCyc_GHF1_3855_MONOMER

Genes: RPB_0262, RPB_1562, RPB_3810, MetaCyc_GHF1_1582_MONOMER, MetaCyc_GHF1_3855_MONOMER